Inorganic Ion Transport and Metabolism in an organism or community that the file does not name
Subsystem of lane122s000601_bin.1.o (franciscozorrilla/soil_auxo), a genome-scale metabolic model of an organism or community that the file does not name. It holds 32 reactions and 20 genes.
The model file names no subsystems; reactions are grouped by the subsystem or pathway that their identifiers have in BiGG, VMH, KEGG or MetaCyc, so a group may be only a fragment of its pathway.

1. Arsenate reductase (ASR), EC 1.20.4.1
   Arsenate + 2 Reduced glutathione + 2 H+ → Arsenite + Oxidized glutathione + H2O  (cytosol)
   Genes: k141_593916_flag_1_multi_3_0000_len_1698_2

2. Calcium / sodium antiporter (1:1) (CAt6pp)
   Calcium [cytosol] + Sodium [periplasm] ⇌ Calcium [periplasm] + Sodium [cytosol]
   Genes: k141_388555_flag_1_multi_3_0000_len_1892_3 or k141_543084_flag_1_multi_3_0000_len_3934_3

3. Chloride transport out via proton antiport (2:1) (periplasm) (CLt3_2pp)
   2 Chloride [cytosol] + H+ [periplasm] → 2 Chloride [periplasm] + H+ [cytosol]

4. Cobalt (Co+2) transport out via proton antiport (periplasm) (COBALT2t3pp)
   Co2+ [cytosol] + H+ [periplasm] → Co2+ [periplasm] + H+ [cytosol]
   Genes: k141_576097_flag_1_multi_4_0000_len_2516_3

5. Cuprous Oxidase (Cu+1) (CU1Opp), EC 1.16.3
   4 Cu+ + 4 H+ + O2 → 4 Copper + 2 H2O  (periplasm)
   Genes: k141_211296_flag_1_multi_3_0000_len_3320_4

6. FMNH2-dependent monooxygenase (methanesulfonate) (FDMO2), EC 1.14.14.34, 1.14.14.5
   Reduced FMN + Methanesulfonate + O2 → Formaldehyde + FMN C17H19N4O9P + H2O + H+ + Sulfite  (cytosol)

7. Iron transport from ferric-dicitrate via ABC system (periplasm) (FE3DCITabcpp)
   ATP [cytosol] + Fe(III)dicitrate [periplasm] + H2O [cytosol] → ADP [cytosol] + 2 Citrate [cytosol] + Iron (Fe3+) [cytosol] + H+ [cytosol] + Phosphate [cytosol]
   Genes: k141_470718_flag_1_multi_4_0000_len_1755_2 and k141_78445_flag_1_multi_3_0000_len_6573_3

8. Fe-enterobactin transport via ABC system (periplasm) (FEENTERabcpp), EC 3.6.3.34
   ATP [cytosol] + Fe-enterobactin [periplasm] + H2O [cytosol] → ADP [cytosol] + Fe-enterobactin [cytosol] + H+ [cytosol] + Phosphate [cytosol]
   Genes: k141_78445_flag_1_multi_3_0000_len_6573_3

9. Fe-enterobactin reduction (Fe(III)-unloading) (FEENTERR2)
   2 Fe-enterobactin + Reduced FMN → 2 Enterochelin + 2 Fe2+ + FMN C17H19N4O9P + 2 H+  (cytosol)

10. Fe-enterobactin reduction (Fe(III)-unloading) (FEENTERR3)
   2 Fe-enterobactin + Reduced riboflavin → 2 Enterochelin + 2 Fe2+ + 2 H+ + Riboflavin C17H20N4O6  (cytosol)

11. Enterochelin transport (secretion periplasm) (FEENTERtex)
   Enterochelin [periplasm] + H+ [periplasm] → Enterochelin [extracellular space] + H+ [cytosol]

12. Ferroxidase (FEROpp), EC 1.16.3.1
   4 Fe2+ + 4 H+ + O2 → 4 Iron (Fe3+) + 2 H2O  (periplasm)
   Genes: k141_211296_flag_1_multi_3_0000_len_3320_4

13. Hydrogen sulfide oxidation (H2SO)
   Hydrogen sulfide + 2 O2 → 2 H+ + Sulfate  (cytosol)
   Genes: none (spontaneous)

14. Molybdate transport via ABC system (periplasm) (MOBDabcpp), EC 3.6.3.29
   ATP [cytosol] + H2O [cytosol] + Molybdate [periplasm] → ADP [cytosol] + H+ [cytosol] + Molybdate [cytosol] + Phosphate [cytosol]
   Genes: k141_342226_flag_1_multi_5_0000_len_3474_1 or k141_637408_flag_1_multi_4_0000_len_3468_2

15. Ammonia reversible transport (periplasm) (NH4tpp)
   Ammonium [periplasm] ⇌ Ammonium [cytosol]
   Genes: k141_612537_flag_1_multi_4_0000_len_4066_1 (can also be spontaneous)

16. Nitrite transport in via proton symport, reversible (periplasm) (NO2t2rpp)
   H+ [periplasm] + Nitrite [periplasm] → H+ [cytosol] + Nitrite [cytosol]

17. O2 transport via diffusion (periplasm) (O2tpp)
   O2 [periplasm] ⇌ O2 [cytosol]
   Genes: none (spontaneous)

18. Salmochelin S4 Fe III transport via ABC system periplasm (SALCHS4FEabcpp)
   ATP [cytosol] + H2O [cytosol] + Salmochelin-S4-Fe-III [periplasm] → ADP [cytosol] + H+ [cytosol] + Phosphate [cytosol] + Salmochelin-S4-Fe-III [cytosol]
   Genes: k141_78445_flag_1_multi_3_0000_len_6573_3

19. Salmochelin S4 Fe III reduction Fe III unloading (SALCHS4FER2)
   Reduced FMN + 2 Salmochelin-S4-Fe-III → 2 Fe2+ + FMN C17H19N4O9P + 4 H+ + 2 Salmochelin-S4  (cytosol)

20. Salmochelin S4 transport secretion periplasm (SALCHS4tex)
   H+ [periplasm] + Salmochelin-S4 [periplasm] → H+ [cytosol] + Salmochelin-S4 [extracellular space]

21. Sulfate transport via ABC system (periplasm) (SULabcpp), EC 3.6.3.25
   ATP [cytosol] + H2O [cytosol] + Sulfate [periplasm] → ADP [cytosol] + H+ [cytosol] + Phosphate [cytosol] + Sulfate [cytosol]
   Genes: k141_342226_flag_1_multi_5_0000_len_3474_1 or k141_637408_flag_1_multi_4_0000_len_3468_2

22. Thiosulfate transport via ABC system (periplasm) (TSULabcpp), EC 3.6.3.25
   ATP [cytosol] + H2O [cytosol] + Thiosulfate [periplasm] → ADP [cytosol] + H+ [cytosol] + Phosphate [cytosol] + Thiosulfate [cytosol]
   Genes: k141_342226_flag_1_multi_5_0000_len_3474_1 or k141_637408_flag_1_multi_4_0000_len_3468_2

23. Cadmium (Cd+2) transport out via proton antiport (periplasm) (CD2t3pp)
   Cadmium [cytosol] + H+ [periplasm] → Cadmium [periplasm] + H+ [cytosol]
   Genes: k141_576097_flag_1_multi_4_0000_len_2516_3

24. Cadmium (+2) transport in via permease (no H+) (CD2tpp)
   Cadmium [periplasm] → Cadmium [cytosol]

25. Potassium transport in via proton symport (periplasm) (Kt2pp)
   H+ [periplasm] + Potassium [periplasm] → H+ [cytosol] + Potassium [cytosol]
   Genes: k141_152529_flag_1_multi_4_0000_len_3588_2 or k141_388577_flag_1_multi_5_0000_len_2612_1

26. Potassium transport out via proton antiport (periplasm) (Kt3pp)
   H+ [periplasm] + Potassium [cytosol] → H+ [cytosol] + Potassium [periplasm]
   Genes: k141_138796_flag_1_multi_3_0000_len_1676_1 or k141_155309_flag_1_multi_4_0000_len_3695_3 or k141_581698_flag_1_multi_4_0000_len_1665_3

27. Manganese (Mn+2) transport out via proton antiport (periplasm) (MN2t3pp)
   H+ [periplasm] + Manganese [cytosol] → H+ [cytosol] + Manganese [periplasm]
   Genes: k141_576097_flag_1_multi_4_0000_len_2516_3

28. Manganese Mn2 transport via ABC system periplasm (MNabc_1), EC 3.6.3.35
   ATP [cytosol] + H2O [cytosol] + Manganese [periplasm] → ADP [cytosol] + H+ [cytosol] + Manganese [cytosol] + Phosphate [cytosol]
   Genes: k141_342226_flag_1_multi_5_0000_len_3474_1

29. Nickle (Ni+2) transport out via proton antiport (periplasm) (NI2t3pp)
   H+ [periplasm] + Nickel [cytosol] → H+ [cytosol] + Nickel [periplasm]
   Genes: k141_576097_flag_1_multi_4_0000_len_2516_3

30. Nickel transport via ABC system (uptake, periplasm) (NI2uabcpp), EC 3.6.3.24
   ATP [cytosol] + H2O [cytosol] + Nickel [periplasm] → ADP [cytosol] + H+ [cytosol] + Nickel [cytosol] + Phosphate [cytosol]
   Genes: k141_359258_flag_1_multi_4_0000_len_1530_3 or k141_484610_flag_1_multi_3_0000_len_2158_1 or (k141_223301_flag_1_multi_4_0000_len_3445_5 and k141_359258_flag_1_multi_4_0000_len_1530_3)

31. Zinc (Zn+2) transport out via proton antiport (periplasm) (ZN2t3pp)
   H+ [periplasm] + Zinc [cytosol] → H+ [cytosol] + Zinc [periplasm]
   Genes: k141_576097_flag_1_multi_4_0000_len_2516_3

32. Zinc (Zn+2) transport via ABC system (periplasm) (ZNabcpp), EC 3.6.3.5
   ATP [cytosol] + H2O [cytosol] + Zinc [periplasm] → ADP [cytosol] + H+ [cytosol] + Phosphate [cytosol] + Zinc [cytosol]
   Genes: k141_331947_flag_1_multi_2_0000_len_1709_1 or k141_342226_flag_1_multi_5_0000_len_3474_1 or k141_528321_flag_1_multi_4_0000_len_2164_1